A KEGG organism pathway
Organism: Candidatus Endomicrobiellum trichonymphae Rs-D17 (Prokaryotes > Bacteria > Elusimicrobiota > Endomicrobiellum)
Derived from the reference map by orthology, which does not show that the pathway is active here.
Only part of this genome's gene assignments is listed here.

Reaction sequence 1 (genes listed for only part of it):
1) 5-Phospho-alpha-D-ribose 1-diphosphate <=> 1-(5-Phospho-D-ribosyl)-ATP. 1-(5-Phospho-D-ribosyl)-ATP + Diphosphate <=> ATP + 5-Phospho-alpha-D-ribose 1-diphosphate (R01071, EC 2.4.2.17). Catalysed by ATP phosphoribosyltransferase: hisG (RSTT_153).
2) 1-(5-Phospho-D-ribosyl)-ATP => Phosphoribosyl-AMP. Reaction R04035.
3) Phosphoribosyl-AMP => 5-(5-Phospho-D-ribosylaminoformimino)-1-(5-phosphoribosyl)-imidazole-4-carboxamide. Phosphoribosyl-AMP + H2O <=> 5-(5-Phospho-D-ribosylaminoformimino)-1-(5-phosphoribosyl)-imidazole-4-carboxamide (R04037, EC 3.5.4.19). Catalysed by phosphoribosyl-AMP cyclohydrolase: hisI (RSTT_367).
4) 5-(5-Phospho-D-ribosylaminoformimino)-1-(5-phosphoribosyl)-imidazole-4-carboxamide <=> N-(5'-Phospho-D-1'-ribulosylformimino)-5-amino-1-(5''-phospho-D-ribosyl)-4-imidazolecarboxamide (R04640, EC 5.3.1.16). Catalysed by phosphoribosylformimino-5-aminoimidazole carboxamide ribotide isomerase: hisA (RSTT_365).
5) N-(5'-Phospho-D-1'-ribulosylformimino)-5-amino-1-(5''-phospho-D-ribosyl)-4-imidazolecarboxamide => D-erythro-1-(Imidazol-4-yl)glycerol 3-phosphate. N-(5'-Phospho-D-1'-ribulosylformimino)-5-amino-1-(5''-phospho-D-ribosyl)-4-imidazolecarboxamide + L-Glutamine <=> D-erythro-1-(Imidazol-4-yl)glycerol 3-phosphate + 1-(5'-Phosphoribosyl)-5-amino-4-imidazolecarboxamide + L-Glutamate (R04558, EC 4.3.2.10). Catalysed by imidazole glycerol-phosphate synthase subunit HisF: hisF (RSTT_366); imidazole glycerol-phosphate synthase subunit HisH: hisH (RSTT_364).
6) D-erythro-1-(Imidazol-4-yl)glycerol 3-phosphate => 3-(Imidazol-4-yl)-2-oxopropyl phosphate. D-erythro-1-(Imidazol-4-yl)glycerol 3-phosphate <=> 3-(Imidazol-4-yl)-2-oxopropyl phosphate + H2O (R03457, EC 4.2.1.19). Catalysed by imidazoleglycerol-phosphate dehydratase: hisB (RSTT_363).
7) 3-(Imidazol-4-yl)-2-oxopropyl phosphate <=> L-Histidinol phosphate. L-Histidinol phosphate + 2-Oxoglutarate <=> 3-(Imidazol-4-yl)-2-oxopropyl phosphate + L-Glutamate (R03243, EC 2.6.1.9). Catalysed by histidinol-phosphate aminotransferase: hisC (RSTT_512), hisC (RSTT_627).
8) L-Histidinol phosphate => L-Histidinol. Reaction R03013.
9) L-Histidinol => L-Histidinal. L-Histidinol + NAD+ <=> L-Histidinal + NADH + H+ (R03012, EC 1.1.1.23). Catalysed by histidinol dehydrogenase: hisD (RSTT_362).
10) L-Histidinal => L-Histidine. L-Histidinal + H2O + NAD+ <=> L-Histidine + NADH + H+ (R01163, EC 1.1.1.23). Catalysed by histidinol dehydrogenase: hisD.

Name of this pathway: Histidine metabolism - Candidatus Endomicrobiellum trichonymphae Rs-D17
KEGG pathway eti00340
Class: Metabolism > Amino acid metabolism
